# Nitrogen metabolism - Rippkaea orientalis PCC 8802
KEGG pathway cyh00910
Organism: Rippkaea orientalis PCC 8802 (Prokaryotes > Bacteria > Cyanobacteriota > Rippkaea)
The steps and any description are KEGG's general ones. This genome's genes are matched to them by orthology.
Class: Metabolism > Energy metabolism

The biological process of the nitrogen cycle is a complex interplay among many microorganisms catalyzing different reactions, where nitrogen is found in various oxidation states ranging from +5 in nitrate to -3 in ammonia. The core nitrogen cycle involves four reduction pathways and two oxidation pathways. Nitrogen fixation is the process of reducing atmospheric molecular nitrogen to ammonia, a biologically useful reduced form incorporated into amino acids and other vital compounds. The ability of fixing atmospheric nitrogen by the nitrogenase enzyme complex is present in restricted prokaryotes (diazotrophs). The other reduction pathways are assimilatory nitrate reduction and dissimilatory nitrate reduction both for conversion to ammonia, and denitrification. Denitrification is a respiration in which nitrate or nitrite is reduced as a terminal electron acceptor under low oxygen or anoxic conditions, producing gaseous nitrogen compounds (N2, NO and N2O) to the atmosphere. The two oxidation pathways are nitrification and anaerobic ammonium oxidation (anammox). Nitrification is the oxidation of ammonia (NH3) with oxygen into nitrite followed by the oxidation of nitrite into nitrate. The first step is performed by ammonia-oxidizing microorganisms (e.g., Nitrosomonas and Nitrosococcus) and the second step by nitrite-oxidizing microorganisms (e.g., Nitrobacter). Anammox is a biochemical process of oxidizing ammonium (NH4+) into dinitrogen gas (N2) using nitrite as an electron acceptor. It occurs in the anammoxosome, a membrane bound compartment inside the cytoplasm, of anammox bacteria (e.g., Planctomycetes).

[Assimilatory nitrate reduction, nitrate => ammonia (module M00531, complete in this genome)]
Step 1: Nitrate => Nitrite. Nitrite + H2O + 2 Oxidized ferredoxin <=> Nitrate + 2 Reduced ferredoxin (R00791, EC 1.7.7.2). Catalysed by ferredoxin-nitrate reductase: Cyan8802_3646.
Step 2: Nitrite => Ammonia. Ammonia + 2 H2O + 6 Oxidized ferredoxin <=> Nitrite + 6 Reduced ferredoxin + 6 H+ (R00790, EC 1.7.7.1). Catalysed by ferredoxin-nitrite reductase: Cyan8802_3641.

[Further reactions]
- Nitrogen => Ammonia. 16 ATP + Nitrogen + 8 Reduced ferredoxin + 8 H+ + 16 H2O <=> 16 Orthophosphate + 16 ADP + 8 Oxidized ferredoxin + 2 Ammonia + Hydrogen (R05185, EC 1.18.6.1). Catalysed by nitrogenase molybdenum-iron protein alpha chain: Cyan8802_1814; nitrogenase iron protein NifH: Cyan8802_1813; nitrogenase molybdenum-iron protein beta chain: Cyan8802_1815.
- Carbamoyl phosphate => Carbamate. ATP + Carbamate <=> ADP + Carbamoyl phosphate (R01395, EC 2.7.2.2). Catalysed by carbamate kinase: Cyan8802_2409.
- Ammonia => L-Glutamine. ATP + L-Glutamate + Ammonia <=> ADP + Orthophosphate + L-Glutamine (R00253, EC 6.3.1.2). Catalysed by glutamine synthetase: Cyan8802_0837.
- L-Glutamine => L-Glutamate. 2 L-Glutamate + 2 Oxidized ferredoxin <=> L-Glutamine + 2-Oxoglutarate + 2 Reduced ferredoxin + 2 H+ (R00021, EC 1.4.7.1). Catalysed by glutamate synthase (ferredoxin): Cyan8802_3782.
- L-Glutamate <=> Ammonia. L-Glutamate + NADP+ + H2O <=> 2-Oxoglutarate + Ammonia + NADPH + H+ (R00248, EC 1.4.1.4). Catalysed by glutamate dehydrogenase (NADP+): Cyan8802_0779.
- CO2 => HCO3-. HCO3- + H+ <=> CO2 + H2O (R10092, EC 4.2.1.1). Catalysed by carbonic anhydrase: Cyan8802_4310, Cyan8802_4166; carbonic anhydrase: Cyan8802_2952, Cyan8802_1004.
- Hydroxylamine => Ammonia. Ammonia + NAD+ + H2O <=> Hydroxylamine + NADH + H+ (R00143, EC 1.7.99.1). Catalysed by hydroxylamine reductase: Cyan8802_0845.

[Other genes on the map]
- Cyan8802_3642: nitrite transporter [K02575]
- Cyan8802_4459: ABC transporter substrate binding protein (nitrate) [K15576]
- Cyan8802_3730: nitrate transporter [K15576]
- Cyan8802_4435: nitrate transporter, putative [K15576]
- Cyan8802_3729: nitrate ABC transporter, inner membrane subunit [K15577]
- Cyan8802_4458: nitrate ABC transporter, inner membrane subunit [K15577]
- Cyan8802_3731: nitrate ABC transporter, ATPase subunits C and D [K15578; EC 7.3.2.4]
- Cyan8802_4457: nitrate ABC transporter, ATPase subunits C and D [K15578; EC 7.3.2.4]
- Cyan8802_4456: nitrate ABC transporter, ATPase subunits C and D [K15579]

[Compounds on the reference map, across all species]
Oxygen; CO2; Ammonia; L-Glutamate; Formate; L-Glutamine; Nitrite; Carbamoyl phosphate; Hydroxylamine; Nitrate; HCO3-; Formamide; Nitric oxide; Nitrogen; Nitrile; Nitrous oxide; Cyanate; Carbamate; Hydrazine; Nitroalkane

[Modules complete in this genome]
- Assimilatory nitrate reduction, nitrate => ammonia (M00531)
- Nitrogen fixation, nitrogen => ammonia (M00175)

[Related pathways]
- Arginine biosynthesis; Alanine, aspartate and glutamate metabolism; Cyanoamino acid metabolism; Glyoxylate and dicarboxylate metabolism; Methane metabolism
